One subsystem of AGORA2 Pseudomonas putida NBRC 14164, a genome-scale metabolic model of Pseudomonas putida NBRC 14164, version 2.01: 3 reactions and 7 genes.
Reactions are grouped by the subsystem they have in other AGORA2 strains.

- Malonate + H+ => Acetate + CO2 in the cytoplasm. Malonate decarboxylase (EC 4.1.1.89), encoded by mdcE [PP4_RS11985] and unknown gene and PP4_RS11980 and mdcA [PP4_RS11965] and unknown gene and PP4_RS11975 and unknown gene. MetaNetX MNXR8903.
- NADP+ + Protein dithiol <=> H+ + NADPH + Protein disulfide in the cytoplasm. NADPH protein-disulfide oxidoreductase, encoded by dsbD [PP4_RS07810] or PP4_RS03240. MetaNetX MNXR7442.
- H2O + Peptide-L-methionine + Oxidized thioredoxin <=> Peptide-L-methionine (R)-S-oxide + Reduced thioredoxin in the cytoplasm. Peptide-methionine thioredoxin-disulfide S-oxidoreductase, encoded by msrB [PP4_RS19710]. MetaNetX MNXR85179.

Subsystem: Others